Pyrimidine catabolism in Clostridium clostridioforme 90A8
Subsystem of AGORA2 Clostridium clostridioforme 90A8, a genome-scale metabolic model of Clostridium clostridioforme 90A8, version 2.01. It holds 18 reactions and 23 genes.

1. dCMP deaminase irreversible
   dCMP + H2O + H+ -> dUMP + Ammonium  (cytosol)
   Genes: HMPREF1090_RS07935

2. 5-Nucleotidase (dUMP), EC 3.1.3.5, 3.1.3.89
   dUMP + H2O -> Deoxyuridine + phosphate  (cytosol)
   Genes: HMPREF1090_RS14830
   Rhea 29358; KEGG R02102; MetaNetX MNXR102028

3. dCTP aminohydrolase (dUMP-forming)
   dCTP + 2 H2O -> dUMP + Ammonium + Diphosphate  (cytosol)
   Genes: WP_002587661.1 or HMPREF1090_RS03030 or WP_002587272.1
   MetaNetX MNXR93919

4. NAD dependent dihydoorotic acid dehydrogenase
   (S)-dihydroorotate + NAD+ -> H+ + NADH + Orotate  (cytosol)
   Genes: 999408.3.3566_10.peg or 999408.3.3567_11.peg

5. Dihydropyrimidinase (5, 6-Dihydrouracil), EC 3.5.2.2
   5,6-dihydrouracil + H2O -> N-carbamoyl-beta-alaninate + H+  (cytosol)
   Genes: (WP_002584222.1 or HMPREF1090_RS28935 or HMPREF1090_RS03800 or WP_038260202.1) or HMPREF1090_RS04390
   Rhea 16124; KEGG R02269; MetaNetX MNXR97432

6. DUTP Diphosphatase, EC 3.6.1.-, 3.6.1.23, 3.6.1.9
   dUTP + H2O -> dUMP + H+ + Diphosphate  (cytosol)
   Genes: HMPREF1090_RS09405 or (HMPREF1090_RS20810 or WP_002595259.1)
   Rhea 10251; KEGG R02100; MetaNetX MNXR97822

7. 5-Nucleotidase (dCMP), EC 3.1.3.5, 3.1.3.89
   dCMP + H2O -> Deoxycytidine + phosphate  (cytosol)
   Genes: HMPREF1090_RS14830
   Rhea 29366; KEGG R01664; MetaNetX MNXR102033

8. Deoxycytidine Deaminase, EC 3.5.4.5
   Deoxycytidine + H2O + H+ -> Deoxyuridine + Ammonium  (cytosol)
   Genes: (WP_002587661.1 or HMPREF1090_RS03030 or WP_002587272.1) or HMPREF1090_RS29190
   Rhea 13436; KEGG R02485; MetaNetX MNXR97207

9. 5-Nucleotidase (CMP), EC 3.1.3.5, 3.1.3.91
   CMP + H2O -> Cytidine + phosphate  (cytosol)
   Genes: HMPREF1090_RS14830
   Rhea 29370; KEGG R00511; MetaNetX MNXR102034

10. Cytidine Deaminase, EC 3.5.4.5
   Cytidine + H2O + H+ -> Ammonium + Uridine  (cytosol)
   Genes: (HMPREF1090_RS03030 or WP_002587272.1 or WP_002587661.1) or HMPREF1090_RS29190
   Rhea 16072; KEGG R01878; MetaNetX MNXR97039

11. Pyrimidine-Nucleoside Phosphorylase (Uracil), EC 2.4.2.2, 2.4.2.3
   phosphate + Uridine <-> alpha-D-Ribose 1-phosphate + uracil  (cytosol)
   Genes: (WP_002587662.1 or HMPREF1090_RS03025) or WP_002587767.1
   Rhea 24391; KEGG R01876; MetaNetX MNXR103377

12. pyrimidine nucleoside phosphorylase cytosine, EC 2.4.2.2
   cytosine + alpha-D-Ribose 1-phosphate <-> Cytidine + phosphate  (cytosol)
   Genes: HMPREF1090_RS03025 or WP_002587662.1
   MetaNetX MNXR4547

13. 5-Nucleotidase (dTMP), EC 3.1.3.35, 3.1.3.5, 3.1.3.89
   dTMP + H2O -> phosphate + Thymidine  (cytosol)
   Genes: HMPREF1090_RS14830
   Rhea 11083; KEGG R01569; MetaNetX MNXR102035

14. P1,P4-Bis(5-nucleosyl)-tetraphosphate nucleotidohydrolase, EC 3.6.1.17
   H2O + P1,P4-Bis(5-uridyl) tetraphosphate; UppppU <-> 2 H+ + UMP + UTP  (cytosol)
   Genes: HMPREF1090_RS05715 or HMPREF1090_RS16425
   MetaNetX MNXR73713

15. 5-Nucleotidase (UMP), EC 3.1.3.5
   H2O + UMP -> phosphate + Uridine  (cytosol)
   Genes: HMPREF1090_RS14830
   Rhea 29362; KEGG R00963; MetaNetX MNXR102032

16. 5, 6-Dihydrouracil:NAD+ Oxidoreductase, EC 1.3.1.1
   5,6-dihydrouracil + NAD+ -> H+ + NADH + uracil  (cytosol)
   Genes: HMPREF1090_RS02755 or WP_002593412.1
   MetaNetX MNXR5810

17. 5, 6-Dihydrothymine:NAD+ Oxidoreductase, EC 1.3.1.1
   H+ + NADH + Thymine -> 5,6-dihydrothymine + NAD+  (cytosol)
   Genes: HMPREF1090_RS02755 or WP_002593412.1
   KEGG R01414; MetaNetX MNXR105323

18. Dihydropyrimidinase (Dihydrothymine), EC 3.5.2.2
   5,6-dihydrothymine + H2O -> 3-Ureidoisobutyrate + H+  (cytosol)
   Genes: (HMPREF1090_RS03800 or WP_038260202.1 or WP_002584222.1 or HMPREF1090_RS28935) or HMPREF1090_RS04390
   MetaNetX MNXR97433

Genes: HMPREF1090_RS03030, WP_002587272.1, WP_002587661.1, HMPREF1090_RS29190, HMPREF1090_RS07935, 999408.3.3566_10.peg, 999408.3.3567_11.peg, WP_002584222.1, HMPREF1090_RS28935, HMPREF1090_RS03800, WP_038260202.1, HMPREF1090_RS04390, HMPREF1090_RS09405, HMPREF1090_RS20810, WP_002595259.1, HMPREF1090_RS14830, HMPREF1090_RS03025, WP_002587662.1, WP_002587767.1, HMPREF1090_RS05715, HMPREF1090_RS16425, HMPREF1090_RS02755, WP_002593412.1